Carotenoid biosynthesis in an organism or community that the file does not name
Subsystem of bin91.mdl (vicru93/Community-scale-metabolic-modelling-in-AD), a genome-scale metabolic model of an organism or community that the file does not name. It holds 3 reactions and 2 genes.
The model file names no subsystems; reactions are grouped by the subsystem or pathway that their identifiers have in BiGG, VMH, KEGG or MetaCyc, so a group may be only a fragment of its pathway.

1. Geranylgeranyl-diphosphate:geranylgeranyl-diphosphate geranylgeranyltransferase (rxn01489_c0), EC 2.5.1.99, 2.5.1.32
   2 Geranylgeranyl diphosphate => PPi + H+ + Prephytoene diphosphate  (cytosol)
   Genes: bin91.fa_assembly.RAST.CDS.1662 and bin91.fa_assembly.RAST.CDS.1662_mRNA

2. prephytoene diphosphate:geranylgeranyl-diphosphate geranylgeranyltransferase (rxn02945_c0), EC 2.5.1.32
   Prephytoene diphosphate => PPi + H+ + 15-cis-Phytoene  (cytosol)
   Genes: bin91.fa_assembly.RAST.CDS.1662 and bin91.fa_assembly.RAST.CDS.1662_mRNA

3. prephytoene diphosphate:geranylgeranyl-diphosphate geranylgeranyltransferase (rxn05031_c0), EC 2.5.1.32
   Prephytoene diphosphate => PPi + H+ + Phytoene  (cytosol)
   Genes: bin91.fa_assembly.RAST.CDS.1662 and bin91.fa_assembly.RAST.CDS.1662_mRNA

Genes: bin91.fa_assembly.RAST.CDS.1662, bin91.fa_assembly.RAST.CDS.1662_mRNA